# Ribosome biogenesis in eukaryotes - Serratia sp. B1
KEGG pathway serb03008
Organism: Serratia sp. B1 (Prokaryotes > Bacteria > Enterobacteria > Serratia)
Derived from the reference map by orthology, which does not show that the pathway is active here.
Only part of this genome's gene assignments is listed here.
Class: Genetic Information Processing > Translation

Genes
rnc (QEP77_03570): ribonuclease III [K03685; EC 3.1.26.3]
orn (QEP77_21315): oligoribonuclease [K13288; EC 3.1.-.-]
